# Nitrogen metabolism - Ehrlichia chaffeensis Saint Vincent
KEGG pathway echv00910
Organism: Ehrlichia chaffeensis Saint Vincent (Prokaryotes > Bacteria > Alphaproteobacteria > Ehrlichia)
Genes are placed on KEGG's reference pathway by orthology. The organism may not use every step.
Class: Metabolism > Energy metabolism

## Reactions
- Ammonia => L-Glutamine. ATP + L-Glutamate + Ammonia <=> ADP + Orthophosphate + L-Glutamine (R00253, EC 6.3.1.2). Catalysed by glutamine synthetase: ECHSTV_0174, glnA (ECHSTV_0978).
- L-Glutamate <=> Ammonia. L-Glutamate + NAD+ + H2O <=> 2-Oxoglutarate + Ammonia + NADH + H+ (R00243, EC 1.4.1.2). Catalysed by glutamate dehydrogenase: ECHSTV_0361.
